# Biosynthesis of secondary metabolites - Marinitoga sp. 1137 (part 1 of 2)
KEGG pathway marn01110
Organism: Marinitoga sp. 1137 (Prokaryotes > Bacteria > Thermotogota > Marinitoga)
Genes are placed on KEGG's reference pathway by orthology. The organism may not use every step.
Only part of this genome's gene assignments is listed here.
Class: Pathway map

dTDP-L-Rha biosynthesis, Glc-1P => dTDP-L-Rha (module M00793, complete in this genome)
Step 1: D-Glucose 1-phosphate <=> dTDP-glucose. dTTP + D-Glucose 1-phosphate <=> Diphosphate + dTDP-glucose (R02328, EC 2.7.7.24). Catalysed by glucose-1-phosphate thymidylyltransferase: LN42_06475, LN42_09975.
Step 2: dTDP-glucose <=> dTDP-4-oxo-6-deoxy-D-glucose. dTDP-glucose <=> dTDP-4-oxo-6-deoxy-D-glucose + H2O (R06513, EC 4.2.1.46). Catalysed by dTDP-glucose 4,6-dehydratase: LN42_06460.
Step 3: dTDP-4-oxo-6-deoxy-D-glucose <=> dTDP-4-dehydro-beta-L-rhamnose (R06514, EC 5.1.3.13). Catalysed by dTDP-4-dehydrorhamnose 3,5-epimerase: LN42_06470.
Step 4: dTDP-4-dehydro-beta-L-rhamnose <=> dTDP-L-rhamnose. dTDP-L-rhamnose + NADP+ <=> dTDP-4-dehydro-beta-L-rhamnose + NADPH + H+ (R02777, EC 1.1.1.133). Catalysed by dTDP-4-dehydrorhamnose reductase: LN42_06465.

Riboflavin biosynthesis, plants and bacteria, GTP => riboflavin/FMN/FAD (module M00125, partly present)
Step 1: GTP <=> 2,5-Diamino-6-(5-phospho-D-ribosylamino)pyrimidin-4(3H)-one. GTP + 4 H2O <=> Formate + 2,5-Diamino-6-(5-phospho-D-ribosylamino)pyrimidin-4(3H)-one + 2 Orthophosphate (R00425, EC 3.5.4.25). Catalysed by 3,4-dihydroxy 2-butanone 4-phosphate synthase / GTP cyclohydrolase II: LN42_05115.
Step 2: 2,5-Diamino-6-(5-phospho-D-ribosylamino)pyrimidin-4(3H)-one <=> 5-Amino-6-(5'-phosphoribosylamino)uracil. 2,5-Diamino-6-(5-phospho-D-ribosylamino)pyrimidin-4(3H)-one + H2O <=> 5-Amino-6-(5'-phosphoribosylamino)uracil + Ammonia (R03459, EC 3.5.4.26). Catalysed by diaminohydroxyphosphoribosylaminopyrimidine deaminase / 5-amino-6-(5-phosphoribosylamino)uracil reductase: LN42_05125.
Step 3: 5-Amino-6-(5'-phosphoribosylamino)uracil <=> 5-Amino-6-(5'-phospho-D-ribitylamino)uracil. 5-Amino-6-(5'-phospho-D-ribitylamino)uracil + NADP+ <=> 5-Amino-6-(5'-phosphoribosylamino)uracil + NADPH + H+ (R03458, EC 1.1.1.193). Catalysed by diaminohydroxyphosphoribosylaminopyrimidine deaminase / 5-amino-6-(5-phosphoribosylamino)uracil reductase: LN42_05125.
Step 4: 5-Amino-6-(5'-phospho-D-ribitylamino)uracil <=> 5-Amino-6-(1-D-ribitylamino)uracil. Reaction R07280.
Step 5: New starting compound: D-Ribulose 5-phosphate <=> L-3,4-Dihydroxybutan-2-one 4-phosphate. D-Ribulose 5-phosphate <=> L-3,4-Dihydroxybutan-2-one 4-phosphate + Formate (R07281, EC 4.1.99.12). Catalysed by 3,4-dihydroxy 2-butanone 4-phosphate synthase / GTP cyclohydrolase II: LN42_05115.
Step 6: 5-Amino-6-(1-D-ribitylamino)uracil + L-3,4-Dihydroxybutan-2-one 4-phosphate <=> 6,7-Dimethyl-8-(D-ribityl)lumazine. 5-Amino-6-(1-D-ribitylamino)uracil + L-3,4-Dihydroxybutan-2-one 4-phosphate <=> 6,7-Dimethyl-8-(D-ribityl)lumazine + 2 H2O + Orthophosphate (R04457, EC 2.5.1.78). Catalysed by 6,7-dimethyl-8-ribityllumazine synthase: ribH (LN42_05120).
Step 7: 6,7-Dimethyl-8-(D-ribityl)lumazine <=> Riboflavin. 2 6,7-Dimethyl-8-(D-ribityl)lumazine <=> Riboflavin + 5-Amino-6-(1-D-ribitylamino)uracil (R00066, EC 2.5.1.9). Catalysed by riboflavin synthase: LN42_05130.
Step 8: Riboflavin <=> FMN. ATP + Riboflavin <=> ADP + FMN (R00549, EC 2.7.1.26). Catalysed by riboflavin kinase / FMN adenylyltransferase: LN42_08430.
Step 9: FMN <=> FAD. ATP + FMN <=> Diphosphate + FAD (R00161, EC 2.7.7.2). Catalysed by riboflavin kinase / FMN adenylyltransferase: LN42_08430.

C5 isoprenoid biosynthesis, non-mevalonate pathway (module M00096, partly present)
Step 1: D-Glyceraldehyde 3-phosphate + Pyruvate <=> 1-Deoxy-D-xylulose 5-phosphate. Pyruvate + D-Glyceraldehyde 3-phosphate <=> 1-Deoxy-D-xylulose 5-phosphate + CO2 (R05636, EC 2.2.1.7). Catalysed by 1-deoxy-D-xylulose-5-phosphate synthase: LN42_01510.
Step 2: 1-Deoxy-D-xylulose 5-phosphate <=> 2-C-Methyl-D-erythritol 4-phosphate. 2-C-Methyl-D-erythritol 4-phosphate + NADP+ <=> 1-Deoxy-D-xylulose 5-phosphate + NADPH + H+ (R05688, EC 1.1.1.267). Catalysed by 1-deoxy-D-xylulose-5-phosphate reductoisomerase: LN42_03430.
Step 3: 2-C-Methyl-D-erythritol 4-phosphate <=> 4-(Cytidine 5'-diphospho)-2-C-methyl-D-erythritol. Reaction R05633.
Step 4: 4-(Cytidine 5'-diphospho)-2-C-methyl-D-erythritol <=> 2-Phospho-4-(cytidine 5'-diphospho)-2-C-methyl-D-erythritol. 4-(Cytidine 5'-diphospho)-2-C-methyl-D-erythritol + ATP <=> 2-Phospho-4-(cytidine 5'-diphospho)-2-C-methyl-D-erythritol + ADP (R05634, EC 2.7.1.148). Catalysed by 4-diphosphocytidyl-2-C-methyl-D-erythritol kinase: LN42_08250.
Step 5: 2-Phospho-4-(cytidine 5'-diphospho)-2-C-methyl-D-erythritol <=> 2-C-Methyl-D-erythritol 2,4-cyclodiphosphate. 2-Phospho-4-(cytidine 5'-diphospho)-2-C-methyl-D-erythritol <=> 2-C-Methyl-D-erythritol 2,4-cyclodiphosphate + CMP (R05637, EC 4.6.1.12). Catalysed by 2-C-methyl-D-erythritol 2,4-cyclodiphosphate synthase: LN42_00030.
Step 6: 2-C-Methyl-D-erythritol 2,4-cyclodiphosphate <=> 1-Hydroxy-2-methyl-2-butenyl 4-diphosphate. 2-C-Methyl-D-erythritol 2,4-cyclodiphosphate + 2 Reduced ferredoxin <=> 1-Hydroxy-2-methyl-2-butenyl 4-diphosphate + H2O + 2 Oxidized ferredoxin (R08689, EC 1.17.7.1). Catalysed by (E)-4-hydroxy-3-methylbut-2-enyl-diphosphate synthase: LN42_05230. Alternatively: 1-Hydroxy-2-methyl-2-butenyl 4-diphosphate + H2O + Oxidized flavodoxin <=> 2-C-Methyl-D-erythritol 2,4-cyclodiphosphate + Reduced flavodoxin (R10859, EC 1.17.7.3). Catalysed by (E)-4-hydroxy-3-methylbut-2-enyl-diphosphate synthase: LN42_05230.
Step 7: 1-Hydroxy-2-methyl-2-butenyl 4-diphosphate <=> Isopentenyl diphosphate. 1-Hydroxy-2-methyl-2-butenyl 4-diphosphate + 2 Reduced ferredoxin + 2 H+ <=> Isopentenyl diphosphate + 2 Oxidized ferredoxin + H2O (R05884, EC 1.17.7.4). Catalysed by 4-hydroxy-3-methylbut-2-en-1-yl diphosphate reductase: LN42_03780.
Step 8: Isopentenyl diphosphate <=> Dimethylallyl diphosphate. Reaction R01123.

Lysine biosynthesis, DAP aminotransferase pathway, aspartate => lysine (module M00527, partly present)
Step 1: L-Aspartate <=> 4-Phospho-L-aspartate. ATP + L-Aspartate <=> ADP + 4-Phospho-L-aspartate (R00480, EC 2.7.2.4). Catalysed by aspartate kinase: LN42_03340.
Step 2: 4-Phospho-L-aspartate <=> L-Aspartate 4-semialdehyde. L-Aspartate 4-semialdehyde + Orthophosphate + NADP+ <=> 4-Phospho-L-aspartate + NADPH + H+ (R02291, EC 1.2.1.11). Catalysed by aspartate-semialdehyde dehydrogenase: LN42_03365.
Step 3: L-Aspartate 4-semialdehyde <=> (2S,4S)-4-Hydroxy-2,3,4,5-tetrahydrodipicolinate. L-Aspartate 4-semialdehyde + Pyruvate <=> (2S,4S)-4-Hydroxy-2,3,4,5-tetrahydrodipicolinate + H2O (R10147, EC 4.3.3.7). Catalysed by 4-hydroxy-tetrahydrodipicolinate synthase: LN42_03355.
Step 4: (2S,4S)-4-Hydroxy-2,3,4,5-tetrahydrodipicolinate <=> 2,3,4,5-Tetrahydrodipicolinate. 2,3,4,5-Tetrahydrodipicolinate + NAD+ + H2O <=> (2S,4S)-4-Hydroxy-2,3,4,5-tetrahydrodipicolinate + NADH + H+ (R04198, EC 1.17.1.8). Catalysed by 4-hydroxy-tetrahydrodipicolinate reductase: LN42_03350. Alternatively: 2,3,4,5-Tetrahydrodipicolinate + NADP+ + H2O <=> (2S,4S)-4-Hydroxy-2,3,4,5-tetrahydrodipicolinate + NADPH + H+ (R04199, EC 1.17.1.8). Catalysed by 4-hydroxy-tetrahydrodipicolinate reductase: LN42_03350.
Step 5: 2,3,4,5-Tetrahydrodipicolinate <=> LL-2,6-Diaminoheptanedioate. Reaction R07613.
Step 6: LL-2,6-Diaminoheptanedioate <=> meso-2,6-Diaminoheptanedioate. Reaction R02735.
Step 7: meso-2,6-Diaminoheptanedioate <=> L-Lysine. meso-2,6-Diaminoheptanedioate <=> L-Lysine + CO2 (R00451, EC 4.1.1.20). Catalysed by diaminopimelate decarboxylase: LN42_03360, LN42_10400.

Shikimate pathway, phosphoenolpyruvate + erythrose-4P => chorismate (module M00022, partly present)
Step 1: Phosphoenolpyruvate + D-Erythrose 4-phosphate <=> 2-Dehydro-3-deoxy-D-arabino-heptonate 7-phosphate. Reaction R01826.
Step 2: 2-Dehydro-3-deoxy-D-arabino-heptonate 7-phosphate <=> 3-Dehydroquinate. 2-Dehydro-3-deoxy-D-arabino-heptonate 7-phosphate <=> 3-Dehydroquinate + Orthophosphate (R03083, EC 4.2.3.4). Catalysed by 3-dehydroquinate synthase: LN42_10320; shikimate kinase / 3-dehydroquinate synthase: LN42_08010.
Step 3: 3-Dehydroquinate <=> 3-Dehydroshikimate. 3-Dehydroquinate <=> 3-Dehydroshikimate + H2O (R03084, EC 4.2.1.10). Catalysed by 3-dehydroquinate dehydratase II: LN42_09760.
Step 4: 3-Dehydroshikimate <=> Shikimate. Reaction R02413.
Step 5: Shikimate <=> Shikimate 3-phosphate. ATP + Shikimate <=> ADP + Shikimate 3-phosphate (R02412, EC 2.7.1.71). Catalysed by shikimate kinase / 3-dehydroquinate synthase: LN42_08010.
Step 6: Shikimate 3-phosphate <=> 5-O-(1-Carboxyvinyl)-3-phosphoshikimate. Phosphoenolpyruvate + Shikimate 3-phosphate <=> Orthophosphate + 5-O-(1-Carboxyvinyl)-3-phosphoshikimate (R03460, EC 2.5.1.19). Catalysed by 3-phosphoshikimate 1-carboxyvinyltransferase: LN42_00260.
Step 7: 5-O-(1-Carboxyvinyl)-3-phosphoshikimate <=> Chorismate. 5-O-(1-Carboxyvinyl)-3-phosphoshikimate <=> Chorismate + Orthophosphate (R01714, EC 4.2.3.5). Catalysed by chorismate synthase: LN42_08015.

Pantothenate biosynthesis, valine/L-aspartate => pantothenate (module M00119, partly present)
Step 1: L-Valine <=> 3-Methyl-2-oxobutanoic acid. L-Valine + 2-Oxoglutarate <=> 3-Methyl-2-oxobutanoic acid + L-Glutamate (R01214, EC 2.6.1.42). Catalysed by branched-chain amino acid aminotransferase: LN42_01640.
Step 2: 3-Methyl-2-oxobutanoic acid <=> 2-Dehydropantoate. 5,10-Methylenetetrahydrofolate + 3-Methyl-2-oxobutanoic acid + H2O <=> Tetrahydrofolate + 2-Dehydropantoate (R01226, EC 2.1.2.11). Catalysed by 3-methyl-2-oxobutanoate hydroxymethyltransferase: LN42_05890.
Step 3: 2-Dehydropantoate <=> (R)-Pantoate. Reaction R02472.
Step 4: New starting compound: L-Aspartate <=> beta-Alanine. L-Aspartate <=> beta-Alanine + CO2 (R00489, EC 4.1.1.11). Catalysed by aspartate 1-decarboxylase: LN42_04150.
Step 5: (R)-Pantoate + beta-Alanine <=> Pantothenate. ATP + (R)-Pantoate + beta-Alanine <=> AMP + Diphosphate + Pantothenate (R02473, EC 6.3.2.1). Catalysed by pantoate--beta-alanine ligase: LN42_07940.

Trehalose biosynthesis, D-glucose-1P => trehalose (module M00565, partly present)
Step 1: D-Glucose 1-phosphate <=> ADP-glucose. ATP + D-Glucose 1-phosphate <=> Diphosphate + ADP-glucose (R00948, EC 2.7.7.27). Catalysed by glucose-1-phosphate adenylyltransferase: LN42_02910, LN42_02915.
Step 2: ADP-glucose <=> Amylose. ADP-glucose + Amylose <=> ADP + Amylose (R02421, EC 2.4.1.21). Catalysed by starch synthase: LN42_07880.
Step 3: Amylose <=> Starch (R02110, EC 2.4.1.18). Catalysed by 1,4-alpha-glucan branching enzyme: LN42_03820; 1,4-alpha-glucan branching enzyme: LN42_08325.
Step 4: Starch <=> Maltodextrin. Starch + n H2O <=> (n+1) Maltodextrin (R11261, EC 3.2.1.68). Catalysed by isoamylase: LN42_04015.
Step 5: Maltodextrin <=> 1-alpha-D-[(1->4)-alpha-D-Glucosyl](n-1)-alpha-D-glucopyranoside. Reaction R01824.
Step 6: 1-alpha-D-[(1->4)-alpha-D-Glucosyl](n-1)-alpha-D-glucopyranoside <=> alpha,alpha-Trehalose. Reaction R11256.

C10-C20 isoprenoid biosynthesis, bacteria (module M00364, partly present)
Step 1: Dimethylallyl diphosphate + Isopentenyl diphosphate <=> Geranyl diphosphate. Dimethylallyl diphosphate + Isopentenyl diphosphate <=> Diphosphate + Geranyl diphosphate (R01658, EC 2.5.1.1). Catalysed by geranylgeranyl diphosphate synthase, type II: LN42_09930.
Step 2: Geranyl diphosphate + Isopentenyl diphosphate <=> trans,trans-Farnesyl diphosphate. Geranyl diphosphate + Isopentenyl diphosphate <=> Diphosphate + trans,trans-Farnesyl diphosphate (R02003, EC 2.5.1.10). Catalysed by geranylgeranyl diphosphate synthase, type II: LN42_09930.
Step 3: trans,trans-Farnesyl diphosphate + Isopentenyl diphosphate <=> Geranylgeranyl diphosphate. trans,trans-Farnesyl diphosphate + Isopentenyl diphosphate <=> Diphosphate + Geranylgeranyl diphosphate (R02061, EC 2.5.1.29). Catalysed by geranylgeranyl diphosphate synthase, type II: LN42_09930.

Further reactions
  Acetyl-CoA <=> Acetoacetyl-CoA. 2 Acetyl-CoA <=> CoA + Acetoacetyl-CoA (R00238, EC 2.3.1.9). Catalysed by acetyl-CoA C-acetyltransferase: LN42_02800.
  (S)-3-Methyl-2-oxopentanoic acid <=> L-Isoleucine. L-Isoleucine + 2-Oxoglutarate <=> (S)-3-Methyl-2-oxopentanoic acid + L-Glutamate (R02199, EC 2.6.1.42). Catalysed by branched-chain amino acid aminotransferase: LN42_01640.
  Protoporphyrinogen IX <=> Protoporphyrin. Protoporphyrinogen IX + 3 Quinone <=> Protoporphyrin + 3 Hydroquinone (R09489, EC 1.3.5.3). Catalysed by menaquinone-dependent protoporphyrinogen oxidase: LN42_10980.
  2-Phosphoglycolate <=> Glycolate. 2-Phosphoglycolate + H2O <=> Glycolate + Orthophosphate (R01334, EC 3.1.3.18). Catalysed by phosphoglycolate phosphatase: LN42_05700, LN42_07480.
  Glyoxylate + L-Glutamate <=> 2-Oxoglutarate + Glycine. Glycine + 2-Oxoglutarate <=> Glyoxylate + L-Glutamate (R00372, EC 2.6.1.-). Catalysed by 2-aminoadipate transaminase: LN42_00985.
  Glycine <=> L-Serine. 5,10-Methylenetetrahydrofolate + Glycine + H2O <=> Tetrahydrofolate + L-Serine (R00945, EC 2.1.2.1). Catalysed by glycine hydroxymethyltransferase: glyA (LN42_00980).
  Hydroxypyruvate <=> D-Glycerate. D-Glycerate + NAD+ <=> Hydroxypyruvate + NADH + H+ (R01388, EC 1.1.1.26, 1.1.1.81). Catalysed by glyoxylate reductase: LN42_10790; hydroxypyruvate reductase: LN42_03125.
  Hydroxypyruvate <=> D-Glycerate. D-Glycerate + NADP+ <=> Hydroxypyruvate + NADPH + H+ (R01392, EC 1.1.1.81). Catalysed by hydroxypyruvate reductase: LN42_03125.
  Glycine <=> Ammonia. Glycine + Tetrahydrofolate + NAD+ <=> 5,10-Methylenetetrahydrofolate + Ammonia + CO2 + NADH + H+ (R01221, EC 1.4.1.27). Catalysed by glycine cleavage system P protein (glycine dehydrogenase) subunit 1: LN42_00940; glycine cleavage system P protein (glycine dehydrogenase) subunit 2: LN42_00935; dihydrolipoyl dehydrogenase: LN42_00120; glycine cleavage system T protein (aminomethyltransferase): LN42_00950; glycine cleavage system H protein: LN42_00945.
  D-Mannose 1-phosphate <=> GDP-mannose. GTP + D-Mannose 1-phosphate <=> Diphosphate + GDP-mannose (R00885, EC 2.7.7.13). Catalysed by mannose-1-phosphate guanylyltransferase: LN42_05760.
  Indoleglycerol phosphate <=> Indole. Indoleglycerol phosphate <=> Indole + D-Glyceraldehyde 3-phosphate (R02340, EC 4.2.1.20). Catalysed by tryptophan synthase beta chain: LN42_01760.
  L-Methionine <=> S-Adenosyl-L-methionine. Orthophosphate + Diphosphate + S-Adenosyl-L-methionine <=> ATP + L-Methionine + H2O (R00177, EC 2.5.1.6). Catalysed by S-adenosylmethionine synthetase: LN42_05975.
  Acetyl-CoA + Oxaloacetate <=> Citrate. Citrate + CoA <=> Acetyl-CoA + H2O + Oxaloacetate (R00351, EC 2.3.3.1, 2.3.3.5). Catalysed by citrate synthase: LN42_10470.
  Ammonia <=> L-Glutamine. ATP + L-Glutamate + Ammonia <=> ADP + Orthophosphate + L-Glutamine (R00253, EC 6.3.1.2). Catalysed by glutamine synthetase: LN42_09350, LN42_09965.
  Carbamoyl phosphate <=> L-Citrulline. Carbamoyl phosphate + L-Ornithine <=> Orthophosphate + L-Citrulline (R01398, EC 2.1.3.3). Catalysed by ornithine carbamoyltransferase: LN42_03835.
  Indoleglycerol phosphate <=> L-Tryptophan. L-Serine + Indoleglycerol phosphate <=> L-Tryptophan + D-Glyceraldehyde 3-phosphate + H2O (R02722, EC 4.2.1.20). Catalysed by tryptophan synthase beta chain: LN42_01760.
  O-Phospho-L-homoserine <=> L-Threonine. O-Phospho-L-homoserine + H2O <=> L-Threonine + Orthophosphate (R01466, EC 4.2.3.1). Catalysed by threonine synthase: LN42_06260.
  Chorismate <=> Prephenate (R01715, EC 5.4.99.5). Catalysed by chorismate mutase: LN42_10965.
  Phenylpyruvate <=> L-Phenylalanine. L-Phenylalanine + 2-Oxoglutarate <=> Phenylpyruvate + L-Glutamate (R00694, EC 2.6.1.1). Catalysed by aspartate aminotransferase: LN42_00175, LN42_10225.
  alpha-Isopropylmalate <=> 2-Isopropylmaleate. alpha-Isopropylmalate <=> 2-Isopropylmaleate + H2O (R03968, EC 4.2.1.33). Catalysed by 3-isopropylmalate/(R)-2-methylmalate dehydratase large subunit: LN42_10465; 3-isopropylmalate/(R)-2-methylmalate dehydratase small subunit: LN42_10460.
  (2R,3S)-3-Isopropylmalate <=> 2-Isopropylmaleate. (2R,3S)-3-Isopropylmalate <=> 2-Isopropylmaleate + H2O (R04001, EC 4.2.1.33). Catalysed by 3-isopropylmalate/(R)-2-methylmalate dehydratase large subunit: LN42_10465; 3-isopropylmalate/(R)-2-methylmalate dehydratase small subunit: LN42_10460.
  L-Ornithine <=> D-Ornithine (R00672, EC 5.1.1.12). Catalysed by ornithine racemase: LN42_01445, LN42_07320.
  O-Acetyl-L-serine + Hydrogen sulfide <=> L-Cysteine. O-Acetyl-L-serine + Hydrogen sulfide <=> L-Cysteine + Acetate (R00897, EC 2.5.1.47). Catalysed by cysteine synthase: LN42_05265.
  trans,trans-Farnesyl diphosphate <=> di-trans,poly-cis-Undecaprenyl diphosphate. trans,trans-Farnesyl diphosphate + 8 Isopentenyl diphosphate <=> di-trans,poly-cis-Undecaprenyl diphosphate + 8 Diphosphate (R06447, EC 2.5.1.31). Catalysed by undecaprenyl diphosphate synthase: LN42_00365.
  Acyl-carrier protein + Malonyl-CoA <=> Malonyl-[acyl-carrier protein]. Malonyl-CoA + Acyl-carrier protein <=> CoA + Malonyl-[acyl-carrier protein] (R01626, EC 2.3.1.39). Catalysed by [acyl-carrier-protein] S-malonyltransferase: LN42_00240.
  cis-beta-D-Glucosyl-2-hydroxycinnamate <=> cis-2-Hydroxycinnamate. cis-beta-D-Glucosyl-2-hydroxycinnamate + H2O <=> cis-2-Hydroxycinnamate + D-Glucose (R04998, EC 3.2.1.21). Catalysed by beta-glucosidase: LN42_02595.
  Malonyl-CoA <=> Dodecanoyl-[acyl-carrier protein]. Malonyl-CoA + Acetyl-CoA <=> Dodecanoyl-[acyl-carrier protein] (R11671). Catalysed by 3-oxoacyl-[acyl-carrier protein] reductase: LN42_00690, LN42_02795, LN42_09890; [acyl-carrier-protein] S-malonyltransferase: LN42_00240.
  L-Aspartate <=> Oxaloacetate. L-Aspartate + 2-Oxoglutarate <=> Oxaloacetate + L-Glutamate (R00355, EC 2.6.1.1). Catalysed by aspartate aminotransferase: LN42_00175, LN42_10225.
  Oxaloacetate <=> Phosphoenolpyruvate. ATP + Oxaloacetate <=> ADP + Phosphoenolpyruvate + CO2 (R00341, EC 4.1.1.49). Catalysed by phosphoenolpyruvate carboxykinase (ATP): LN42_07200.
  Pyruvate <=> Phosphoenolpyruvate. ATP + Pyruvate <=> ADP + Phosphoenolpyruvate (R00200, EC 2.7.1.40). Catalysed by pyruvate kinase: LN42_00965.
  Pyruvate <=> Acetyl-CoA. Pyruvate + CoA + NAD+ <=> Acetyl-CoA + CO2 + NADH + H+ (R00209, EC 1.2.1.104). Catalysed by dihydrolipoyl dehydrogenase: LN42_00120.
  Pyruvate <=> Acetyl-CoA. 2 Reduced ferredoxin + Acetyl-CoA + CO2 + 2 H+ <=> 2 Oxidized ferredoxin + Pyruvate + CoA (R01196, EC 1.2.7.1, 1.2.7.11). Catalysed by pyruvate ferredoxin oxidoreductase alpha subunit: porA (LN42_08340); pyruvate ferredoxin oxidoreductase beta subunit: LN42_08345; pyruvate ferredoxin oxidoreductase delta subunit: LN42_08335; pyruvate ferredoxin oxidoreductase gamma subunit: LN42_08330; 2-oxoglutarate/2-oxoacid ferredoxin oxidoreductase subunit alpha: LN42_01015, LN42_09045; 2-oxoglutarate/2-oxoacid ferredoxin oxidoreductase subunit beta: LN42_01020, LN42_08395.
  L-Tyrosine <=> 3-(4-Hydroxyphenyl)pyruvate. L-Tyrosine + 2-Oxoglutarate <=> 3-(4-Hydroxyphenyl)pyruvate + L-Glutamate (R00734, EC 2.6.1.1). Catalysed by aspartate aminotransferase: LN42_00175, LN42_10225.
  Dimethylallyl diphosphate <=> tRNA containing 6-isopentenyladenosine. Dimethylallyl diphosphate + tRNA adenine <=> Diphosphate + tRNA containing 6-isopentenyladenosine (R01122, EC 2.5.1.75). Catalysed by tRNA dimethylallyltransferase: LN42_05955.
  Dimethylallyl diphosphate <=> 1-Hydroxy-2-methyl-2-butenyl 4-diphosphate. Dimethylallyl diphosphate + 2 Oxidized ferredoxin + H2O <=> 1-Hydroxy-2-methyl-2-butenyl 4-diphosphate + 2 Reduced ferredoxin + 2 H+ (R08210, EC 1.17.7.4). Catalysed by 4-hydroxy-3-methylbut-2-en-1-yl diphosphate reductase: LN42_03780.
